One subsystem of EMBL GEMs Neisseria shayeganii 871, a genome-scale metabolic model of Neisseria shayeganii 871: 48 reactions and 21 genes.
The model file names no subsystems; reactions are grouped by the subsystem or pathway that their identifiers have in BiGG, VMH, KEGG or MetaCyc, so a group may be only a fragment of its pathway.

1. 3-deoxy -D-manno-octulosonic -acid 8-phosphate synthase, EC 2.5.1.55
   D-Arabinose 5-phosphate + H2O + Phosphoenolpyruvate -> 3-Deoxy-D-manno-octulosonate 8-phosphate + Phosphate  (cytosol)
   Genes: WP_009117938.1

2. 3-deoxy-manno-octulosonate-8-phosphatase, EC 3.1.3.45
   H2O + 3-Deoxy-D-manno-octulosonate 8-phosphate -> 3-Deoxy-D-manno-2-octulosonate + Phosphate  (cytosol)
   Genes: WP_009119079.1

3. 3-deoxy-manno-octulosonate cytidylyltransferase, EC 2.7.7.38
   CTP + 3-Deoxy-D-manno-2-octulosonate -> CMP-3-deoxy-D-manno-octulosonate + Diphosphate  (cytosol)
   Genes: WP_009118523.1

4. 3-deoxy-D-manno-octulosonic acid transferase, EC 2.4.99.12
   CMP-3-deoxy-D-manno-octulosonate + 2,3,2'3'-Tetrakis(beta-hydroxymyristoyl)-D-glucosaminyl-1,6-beta-D-glucosamine 1,4'-bisphosphate -> CMP + H+ + KDO-lipid IV(A)  (cytosol)
   Genes: WP_009118844.1

5. 3-deoxy-D-manno-octulosonic acid transferase, EC 2.4.99.13
   CMP-3-deoxy-D-manno-octulosonate + KDO-lipid IV(A) -> CMP + H+ + KDO(2)-lipid IV(A)  (cytosol)
   Genes: WP_009118844.1

6. Endotoxin Synthesis (lauroyl transferase), EC 2.3.1.241
   Dodecanoyl-ACP (n-C12:0ACP) + KDO(2)-lipid IV(A) -> Acyl carrier protein + KDO(2)-lipid IV(A) with laurate  (cytosol)
   Genes: WP_040660188.1

7. UDP-N-acetylglucosamine acyltransferase, EC 2.3.1.129
   (R)-3-Hydroxytetradecanoyl-[acyl-carrier protein] + UDP-N-acetyl-D-glucosamine <-> Acyl carrier protein + UDP-3-O-(3-hydroxytetradecanoyl)-N-acetylglucosamine  (cytosol)
   Genes: WP_009119133.1 or (WP_009119133.1 and WP_009119918.1)

8. UDP-3-O-acetylglucosamine deacetylase, EC 3.5.1.108
   H2O + UDP-3-O-(3-hydroxytetradecanoyl)-N-acetylglucosamine -> Acetate + UDP-3-O-(3-hydroxytetradecanoyl)-D-glucosamine  (cytosol)
   Genes: WP_009120143.1

9. UDP-3-O-(3-hydroxymyristoyl)glucosamine acyltransferase, EC 2.3.1.191
   (R)-3-Hydroxytetradecanoyl-[acyl-carrier protein] + UDP-3-O-(3-hydroxytetradecanoyl)-D-glucosamine -> Acyl carrier protein + H+ + UDP-2,3-bis(3-hydroxytetradecanoyl)glucosamine  (cytosol)
   Genes: WP_009119135.1

10. Lipid A disaccaride synthase, EC 2.4.1.182
   2,3-Bis(3-hydroxytetradecanoyl)-beta-D-glucosaminyl 1-phosphate + UDP-2,3-bis(3-hydroxytetradecanoyl)glucosamine -> H+ + Lipid A Disaccharide + UDP  (cytosol)
   Genes: WP_009119065.1

11. Tetraacyldisaccharide 4'kinase, EC 2.7.1.130
   ATP + Lipid A Disaccharide -> ADP + H+ + 2,3,2'3'-Tetrakis(beta-hydroxymyristoyl)-D-glucosaminyl-1,6-beta-D-glucosamine 1,4'-bisphosphate  (cytosol)
   Genes: WP_009118525.1

12. UDP-sugar hydrolase, EC 3.6.1.54
   H2O + UDP-2,3-bis(3-hydroxytetradecanoyl)glucosamine -> 2 H+ + 2,3-Bis(3-hydroxytetradecanoyl)-beta-D-glucosaminyl 1-phosphate + UMP  (cytosol)
   Genes: WP_009119603.1

13. Endotoxin Synthesis (myristoyl transferase), EC 2.3.1.243
   KDO(2)-lipid IV(A) with laurate + Myristoyl-ACP (n-C14:0ACP) -> Acyl carrier protein + KDO(2)-lipid (A)  (cytosol)

14. Heptosyltransferase I (LPS core synthesis), EC 2.4
   ADP-L-glycero-D-manno-heptose + KDO(2)-lipid (A) -> ADP + H+ + Heptosyl-kdo2-lipidA  (cytosol)
   Genes: WP_009120145.1

15. Heptosyltransferase II (LPS core synthesis), EC 2
   ADP-L-glycero-D-manno-heptose + Heptosyl-kdo2-lipidA -> ADP + H+ + Heptosyl-heptosyl-kdo2-lipidA  (cytosol)
   Genes: WP_009118135.1

16. LPS heptose kinase I (LPS core synthesis)
   ATP + Heptosyl-heptosyl-kdo2-lipidA -> ADP + H+ + Phospho-heptosyl-heptosyl-kdo2-lipidA  (cytosol)

17. Heptosyltransferase III (LPS core synthesis)
   ADP-L-glycero-D-manno-heptose + Phospho-heptosyl-heptosyl-kdo2-lipidA -> ADP + H+ + Heptosyl-phospho-heptosyl-heptosyl-kdo2-lipidA  (cytosol)

18. LPS heptose kinase II (LPS core synthesis)
   ATP + Heptosyl-phospho-heptosyl-heptosyl-kdo2-lipidA -> ADP + H+ + Phospho-heptosyl-phospho-heptosyl-heptosyl-kdo2-lipidA  (cytosol)

19. 3-deoxy-D-manno-octulosonic acid transferase III (LPS core biosynthesis)
   CMP-3-deoxy-D-manno-octulosonate + Phospho-heptosyl-phospho-heptosyl-heptosyl-kdo2-lipidA -> CMP + H+ + Kdo-phospho-heptosyl-phospho-heptosyl-heptosyl-kdo2-lipidA  (cytosol)

20. Rhamnosyltransferase I (LPS core biosynthesis)
   DTDP-L-rhamnose + Kdo-phospho-heptosyl-phospho-heptosyl-heptosyl-kdo2-lipidA -> DTDP + H+ + Inner core oligosaccharide lipid A (E coli)  (cytosol)

21. Glucosyltransferase I (LPS core synthesis)
   Inner core oligosaccharide lipid A (E coli) + UDPglucose -> Glucosyl-inner core oligosaccharide lipid A + H+ + UDP  (cytosol)

22. Galactosyltransferase I (LPS core synthesis)
   Glucosyl-inner core oligosaccharide lipid A + UDPglucose -> Galactosyl-glucosyl-inner core oligosaccharide lipid A + H+ + UDP  (cytosol)

23. Glucosyltransferase II (LPS core synthesis)
   Galactosyl-glucosyl-inner core oligosaccharide lipid A + UDPglucose -> Glucosyl-galactosyl-glucosyl-inner core oligosaccharide lipid A + H+ + UDP  (cytosol)

24. Glucosyltransferase III (LPS core synthesis)
   Glucosyl-galactosyl-glucosyl-inner core oligosaccharide lipid A + UDPglucose -> Glucosyl-glucosyl-galactosyl-glucosyl-inner core oligosaccharide lipid A + H+ + UDP  (cytosol)

25. Heptosyltransferase IV (LPS core synthesis), EC 2.4.1.56
   ADP-L-glycero-D-manno-heptose + Glucosyl-glucosyl-galactosyl-glucosyl-inner core oligosaccharide lipid A -> ADP + Core oligosaccharide lipid A + H+  (cytosol)

26. Core oligosaccharide lipid A transport via ABC system (periplasm)
   ATP [cytosol] + Core oligosaccharide lipid A [cytosol] + H2O [cytosol] -> ADP [cytosol] + H+ [cytosol] + Phosphate [cytosol] + Core oligosaccharide lipid A [periplasm]
   Genes: WP_009118073.1

27. O16 anitgen (x4) ligase (periplasm)
   Core oligosaccharide lipid A + (O16 antigen)x4 undecaprenyl diphosphate -> H+ + (O16 antigen)x4 core oligosaccharide lipid A + Undecaprenyl diphosphate  (periplasm)

28. O16 antigen (x4) core oligosaccharide lipid A transport (periplasm to extracellular)
   (O16 antigen)x4 core oligosaccharide lipid A [periplasm] -> (O16 antigen)x4 core oligosaccharide lipid A [extracellular space]

29. Lipid A transport via ABC system (periplasm)
   ATP [cytosol] + H2O [cytosol] + KDO(2)-lipid (A) [cytosol] -> ADP [cytosol] + H+ [cytosol] + Phosphate [cytosol] + KDO(2)-lipid (A) [periplasm]
   Genes: WP_009118073.1 or WP_040660500.1

30. Lipid A transport via vector (periplasm to extracellular)
   KDO(2)-lipid (A) [periplasm] -> KDO(2)-lipid (A) [extracellular space]

31. Endotoxin Synthesis (palmitoleoyl ACP)
   Cis-hexadec-9-enoyl-[acyl-carrier protein] (n-C16:1) + KDO(2)-lipid IV(A) -> Acyl carrier protein + KDO(2)-lipid IV(A) with palmitoleoyl  (cytosol)
   Genes: WP_040660188.1

32. Endotoxin Synthesis (myristoyl transferase)
   KDO(2)-lipid IV(A) with palmitoleoyl + Myristoyl-ACP (n-C14:0ACP) -> Acyl carrier protein + Cold adapted KDO(2)-lipid (A)  (cytosol)

33. Lipid (cold) A transport via ABC system (periplasm)
   ATP [cytosol] + H2O [cytosol] + Cold adapted KDO(2)-lipid (A) [cytosol] -> ADP [cytosol] + H+ [cytosol] + Phosphate [cytosol] + Cold adapted KDO(2)-lipid (A) [periplasm]
   Genes: WP_009118073.1

34. Cold lipid A transport via vector (periplasm to extracellular)
   Cold adapted KDO(2)-lipid (A) [periplasm] -> Cold adapted KDO(2)-lipid (A) [extracellular space]

35. Rhamanosyl-N-acetylglucosamyl-undecaprenyl diphosphate O-acetyltransferase (LPS O16 antigen biosynthesis)
   Acetyl-CoA + Rhamanosyl-N-acetylglucosamyl-undecaprenyl diphosphate -> O-acetyl-rhamanosyl-N-acetylglucosamyl-undecaprenyl diphosphate + CoA  (cytosol)

36. Glucosyltransferase I (LPS O16 antigen biosynthesis)
   O-acetyl-rhamanosyl-N-acetylglucosamyl-undecaprenyl diphosphate + UDPglucose -> Glucosyl-O-acetyl-rhamanosyl-N-acetylglucosamyl-undecaprenyl diphosphate + H+ + UDP  (cytosol)

37. Galactofuranosyltransferase (LPS O16 antigen biosynthesis)
   Glucosyl-O-acetyl-rhamanosyl-N-acetylglucosamyl-undecaprenyl diphosphate + UDP-D-galacto-1,4-furanose -> Galactofuranosyl-glucosyl-O-acetyl-rhamanosyl-N-acetylglucosamyl-undecaprenyl diphosphate + H+ + UDP  (cytosol)

38. Glucosyltransferase II (LPS O16 antigen biosynthesis)
   Galactofuranosyl-glucosyl-O-acetyl-rhamanosyl-N-acetylglucosamyl-undecaprenyl diphosphate + UDPglucose -> H+ + O16 antigen undecaprenyl diphosphate + UDP  (cytosol)

39. O16 antigen (flippase, cytoplasm to periplasm)
   O16 antigen undecaprenyl diphosphate [cytosol] -> O16 antigen undecaprenyl diphosphate [periplasm]

40. O16 antigen polymerase (periplasm)
   2 O16 antigen undecaprenyl diphosphate -> H+ + (O16 antigen)x2 undecaprenyl diphosphate + Undecaprenyl diphosphate  (periplasm)

41. O16 antigen polymerase (periplasm)
   (O16 antigen)x2 undecaprenyl diphosphate + O16 antigen undecaprenyl diphosphate -> H+ + (O16 antigen)x3 undecaprenyl diphosphate + Undecaprenyl diphosphate  (periplasm)

42. O16 antigen polymerase (periplasm)
   (O16 antigen)x3 undecaprenyl diphosphate + O16 antigen undecaprenyl diphosphate -> H+ + (O16 antigen)x4 undecaprenyl diphosphate + Undecaprenyl diphosphate  (periplasm)

43. Sedoheptulose 7-phosphate isomerase, EC 5.3.1.28
   Sedoheptulose 7-phosphate -> D-Glycero-D-manno-heptose 7-phosphate  (cytosol)
   Genes: WP_009118797.1

44. D-glycero-D-manno-heptose 7-phosphate kinase
   ATP + D-Glycero-D-manno-heptose 7-phosphate -> ADP + D-Glycero-D-manno-heptose 1,7-bisphosphate + H+  (cytosol)
   Genes: WP_009118181.1 or WP_009120158.1 or WP_040660576.1

45. D-glycero-D-manno-heptose 1,7-bisphosphate phosphatase
   D-Glycero-D-manno-heptose 1,7-bisphosphate + H2O -> D-Glycero-D-manno-heptose 1-phosphate + Phosphate  (cytosol)

46. D-glycero-D-manno-hepose 1-phosphate adenyltransferase, EC 2.7.7.70
   ATP + D-Glycero-D-manno-heptose 1-phosphate + H+ -> ADP-D-glycero-D-manno-heptose + Diphosphate  (cytosol)
   Genes: WP_009118181.1 or WP_009120158.1 or WP_040660576.1

47. ADP-D-glycero-D-manno-heptose epimerase, EC 5.1.3.20
   ADP-D-glycero-D-manno-heptose -> ADP-L-glycero-D-manno-heptose  (cytosol)
   Genes: WP_009118663.1

48. Undecaprenyl phosphate transport (cytoplasm to periplasm)
   Undecaprenyl phosphate [periplasm] -> Undecaprenyl phosphate [cytosol]

Subsystem: Lipopolysaccharide Biosynthesis / Recycling